AGORA2 Cronobacter sakazakii 701: N-glycan degradation
Organism: Cronobacter sakazakii 701
6 reactions and 10 genes.

- alpha-L-Fucoside + H2O ⇌ L-fucose + alcohol in the cytosol. alpha-L-fucoside fucohydrolase, encoded by WP_004386946.1 or BN129_RS09935.
- N-acetylneuraminate + GT1b ⇌ GQ1 + H2O in the cytosol. Acylneuraminyl hydrolase, encoded by BN129_RS16765 or WP_004385939.1 or WP_007849602.1 or BN129_RS09490.
- N-acetylneuraminate + D-galactosyl-N-acylsphingosine + H+ ⇌ N-Acetylneuraminyl-Galactosylceramide + H2O in the cytosol. Acylneuraminyl hydrolase, encoded by WP_004385939.1 or BN129_RS16765 or WP_007849602.1 or BN129_RS09490.
- D-galactopyranose 1-phosphate + H2O ⇌ L-Galactose + phosphate in the cytosol. beta-L-galactose-1-phosphate phosphohydrolase, encoded by otsB [WP_007850904.1].
- Dolichyl phosphate D-mannose, human liver homolog + 10 H2O ⇌ dolichyl phosphate(2-) + 10 H+ + 10 D-Mannose in the cytosol. Dolichyl-beta-D-mannosyl-phosphate dolichylphosphohydrolase, encoded by WP_004387638.1.
- D-Galactosyl-1,4-beta-D-glucosyl-R + UDP-D-galactose(2-) ⇌ D-Galactosyl-1,3-beta-D-galactosyl-1,4-beta-D-glucosyl-R + H+ + UDP in the cytosol. UDP-alpha-D-galactose:D-galactosyl-(1->4)-beta-D-glucosyl-R 3-beta-galactosyltransferase, encoded by WP_007847385.1 or BN129_RS02710.

Genes: WP_004386946.1, BN129_RS09935, BN129_RS16765, WP_004385939.1, WP_007849602.1, BN129_RS09490, otsB, WP_004387638.1, WP_007847385.1, BN129_RS02710